Pathway: Lipoic acid metabolism - Caballeronia sp. NK8
KEGG pathway cabk00785
Organism: Caballeronia sp. NK8 (Prokaryotes > Bacteria > Betaproteobacteria > Caballeronia)
Genes are placed on KEGG's reference pathway by orthology. The organism may not use every step.
Class: Metabolism > Metabolism of cofactors and vitamins

Pyruvate oxidation, pyruvate => acetyl-CoA (module M00307, complete in this genome):
Step 1: Pyruvate + Thiamin diphosphate => 2-(alpha-Hydroxyethyl)thiamine diphosphate. Pyruvate + Thiamin diphosphate <=> 2-(alpha-Hydroxyethyl)thiamine diphosphate + CO2 (R00014, EC 1.2.4.1). Catalysed by pyruvate dehydrogenase E1 component: aceE (NK8_09840), mdeB (NK8_38390).
Step 2: 2-(alpha-Hydroxyethyl)thiamine diphosphate + Enzyme N6-(lipoyl)lysine <=> [Dihydrolipoyllysine-residue acetyltransferase] S-acetyldihydrolipoyllysine + Thiamin diphosphate (R03270, EC 1.2.4.1). Catalysed by pyruvate dehydrogenase E1 component: aceE, mdeB.
Step 3: [Dihydrolipoyllysine-residue acetyltransferase] S-acetyldihydrolipoyllysine => Acetyl-CoA + Enzyme N6-(dihydrolipoyl)lysine. Acetyl-CoA + Enzyme N6-(dihydrolipoyl)lysine <=> CoA + [Dihydrolipoyllysine-residue acetyltransferase] S-acetyldihydrolipoyllysine (R02569, EC 2.3.1.12). Catalysed by pyruvate dehydrogenase E2 component (dihydrolipoyllysine-residue acetyltransferase): aceF (NK8_09850), NK8_51110.
* Alternative to steps 1-3: Pyruvate => Acetyl-CoA. Pyruvate + CoA + NAD+ <=> Acetyl-CoA + CO2 + NADH + H+ (R00209, EC 1.2.1.104). Catalysed by pyruvate dehydrogenase E1 component: aceE, mdeB; dihydrolipoyl dehydrogenase: lpdA (NK8_09860), lpdA (NK8_16800), NK8_34770, NK8_41130, lpdA (NK8_64840); pyruvate dehydrogenase E2 component (dihydrolipoyllysine-residue acetyltransferase): aceF, NK8_51110.
Step 4: Enzyme N6-(dihydrolipoyl)lysine <=> Enzyme N6-(lipoyl)lysine. Enzyme N6-(dihydrolipoyl)lysine + NAD+ <=> Enzyme N6-(lipoyl)lysine + NADH + H+ (R07618, EC 1.8.1.4). Catalysed by dihydrolipoyl dehydrogenase: lpdA, NK8_34770, NK8_41130.

Lipoic acid biosynthesis, plants and bacteria, octanoyl-ACP => dihydrolipoyl-E2/H (module M00881, complete in this genome):
Step 1: Octanoyl-[acp] => [Lipoyl-carrier protein E2]-N6-octanoyl-L-lysine. Octanoyl-[acp] + Lipoyl-carrier protein E2 <=> [Lipoyl-carrier protein E2]-N6-octanoyl-L-lysine + Acyl-carrier protein (R12427, EC 2.3.1.181). Catalysed by lipoyl(octanoyl) transferase: lipB (NK8_01730).
Step 2: [Lipoyl-carrier protein E2]-N6-octanoyl-L-lysine => Enzyme N6-(dihydrolipoyl)lysine. [Lipoyl-carrier protein E2]-N6-octanoyl-L-lysine + [Fe-S] cluster scaffold protein carrying a [4Fe-4S]2+ cluster + 2 S-Adenosyl-L-methionine + 2 Reduced [2Fe-2S] ferredoxin + 8 H+ <=> Enzyme N6-(dihydrolipoyl)lysine + [Fe-S] cluster scaffold protein + 2 Hydrogen sulfide + 4 Fe2+ + 2 L-Methionine + 2 5'-Deoxyadenosine + 2 Oxidized [2Fe-2S] ferredoxin (R12423, EC 2.8.1.8). Catalysed by lipoyl synthase: lipA (NK8_01740).
Step 3: From the substrate of step 1: Octanoyl-[acp] => [Glycine cleavage system H]-N6-octanoyl-L-lysine. Octanoyl-[acp] + Glycine cleavage system H <=> [Glycine cleavage system H]-N6-octanoyl-L-lysine + Acyl-carrier protein (R12428, EC 2.3.1.181). Catalysed by lipoyl(octanoyl) transferase: lipB.
Step 4: [Glycine cleavage system H]-N6-octanoyl-L-lysine => Dihydrolipoylprotein. [Glycine cleavage system H]-N6-octanoyl-L-lysine + [Fe-S] cluster scaffold protein carrying a [4Fe-4S]2+ cluster + 2 S-Adenosyl-L-methionine + 2 Reduced [2Fe-2S] ferredoxin + 8 H+ <=> Dihydrolipoylprotein + [Fe-S] cluster scaffold protein + 2 Hydrogen sulfide + 4 Fe2+ + 2 L-Methionine + 2 5'-Deoxyadenosine + 2 Oxidized [2Fe-2S] ferredoxin (R12424, EC 2.8.1.8). Catalysed by lipoyl synthase: lipA.

Glycine cleavage system (module M00621, complete in this genome):
Step 1: Glycine + Lipoylprotein <=> [Protein]-S8-aminomethyldihydrolipoyllysine + CO2 (R03425, EC 1.4.4.2). Catalysed by glycine cleavage system P protein (glycine dehydrogenase): gcvP (NK8_27440).
Step 2: [Protein]-S8-aminomethyldihydrolipoyllysine + Tetrahydrofolate <=> Dihydrolipoylprotein + 5,10-Methylenetetrahydrofolate + Ammonia (R04125, EC 2.1.2.10). Catalysed by glycine cleavage system T protein (aminomethyltransferase): gcvT (NK8_27460).
Step 3: Dihydrolipoylprotein <=> Lipoylprotein. Dihydrolipoylprotein + NAD+ <=> Lipoylprotein + NADH + H+ (R03815, EC 1.8.1.4). Catalysed by dihydrolipoyl dehydrogenase: lpdA, NK8_34770, NK8_41130.
Step 4: From the substrate of step 2: Glycine + Tetrahydrofolate => Ammonia + 5,10-Methylenetetrahydrofolate. Glycine + Tetrahydrofolate + NAD+ <=> 5,10-Methylenetetrahydrofolate + Ammonia + CO2 + NADH + H+ (R01221, EC 1.4.1.27). Catalysed by glycine cleavage system P protein (glycine dehydrogenase): gcvP; dihydrolipoyl dehydrogenase: lpdA, NK8_34770, NK8_41130; glycine cleavage system T protein (aminomethyltransferase): gcvT; glycine cleavage system H protein: gcvH (NK8_27450).

Further reactions:
* 2-Oxoglutarate + Thiamin diphosphate => 3-Carboxy-1-hydroxypropyl-ThPP. 2-Oxoglutarate + Thiamin diphosphate <=> 3-Carboxy-1-hydroxypropyl-ThPP + CO2 (R00621, EC 1.2.4.2). Catalysed by 2-oxoglutarate dehydrogenase E1 component: NK8_16820, NK8_65460.
* 3-Carboxy-1-hydroxypropyl-ThPP + Enzyme N6-(lipoyl)lysine <=> [Dihydrolipoyllysine-residue succinyltransferase] S-succinyldihydrolipoyllysine + Thiamin diphosphate (R03316, EC 1.2.4.2). Catalysed by 2-oxoglutarate dehydrogenase E1 component: NK8_16820, NK8_65460.
* [Dihydrolipoyllysine-residue succinyltransferase] S-glutaryldihydrolipoyllysine => Enzyme N6-(dihydrolipoyl)lysine + Glutaryl-CoA. Glutaryl-CoA + Enzyme N6-(dihydrolipoyl)lysine <=> CoA + [Dihydrolipoyllysine-residue succinyltransferase] S-glutaryldihydrolipoyllysine (R02571, EC 2.3.1.61). Catalysed by 2-oxoglutarate dehydrogenase E2 component (dihydrolipoamide succinyltransferase): odhB (NK8_16810).
* [Dihydrolipoyllysine-residue succinyltransferase] S-succinyldihydrolipoyllysine => Succinyl-CoA + Enzyme N6-(dihydrolipoyl)lysine. Succinyl-CoA + Enzyme N6-(dihydrolipoyl)lysine <=> CoA + [Dihydrolipoyllysine-residue succinyltransferase] S-succinyldihydrolipoyllysine (R02570, EC 2.3.1.61). Catalysed by 2-oxoglutarate dehydrogenase E2 component (dihydrolipoamide succinyltransferase): odhB.

Modules complete in this genome:
* Glycine cleavage system (M00621)
* Pyruvate oxidation, pyruvate => acetyl-CoA (M00307)
* Lipoic acid biosynthesis, plants and bacteria, octanoyl-ACP => dihydrolipoyl-E2/H (M00881)
